Biosynthesis of amino acids - Nitrospirillum viridazoti
KEGG pathway nao01230
Organism: Nitrospirillum viridazoti (Prokaryotes > Bacteria > Alphaproteobacteria > Nitrospirillum)
Genes are placed on KEGG's reference pathway by orthology. The organism may not use every step.
Class: Pathway map

This map presents a modular architecture of the biosynthesis pathways of twenty amino acids, which may be viewed as consisting of the core part and its extensions. The core part is the KEGG module for conversion of three-carbon compounds from glyceraldehyde-3P to pyruvate, together with the pathways around serine and glycine. This KEGG module is the most conserved one in the KEGG MODULE database and is found in almost all the completely sequenced genomes. The extensions are the pathways containing the reaction modules RM001, RM033, RM032, and RM002 for biosynthesis of branched-chain amino acids (left) and basic amino acids (bottom), and the pathways for biosynthesis of histidine and aromatic amino acids (top right). It is interesting to note that the so-called essential amino acids that cannot be synthesized in human and other organisms generally appear in these extensions. Furthermore, the bottom extension of basic amino acids appears to be most divergent containing multiple pathways for lysine biosynthesis and multiple gene sets for arginine biosynthesis.

## Valine/isoleucine biosynthesis, pyruvate => valine / 2-oxobutanoate => isoleucine (module M00019, complete in this genome)
Step 1: Pyruvate => (S)-2-Acetolactate. (S)-2-Acetolactate + CO2 <=> 2 Pyruvate (R00226, EC 2.2.1.6). Catalysed by acetolactate synthase I/II/III large subunit: Y958_03405, Y958_15370; acetolactate synthase I/III small subunit: Y958_03410.
Step 2: (S)-2-Acetolactate <=> 3-Hydroxy-3-methyl-2-oxobutanoic acid (R05071, EC 1.1.1.86). Catalysed by ketol-acid reductoisomerase: Y958_03415.
Step 3: 3-Hydroxy-3-methyl-2-oxobutanoic acid => (R)-2,3-Dihydroxy-3-methylbutanoate. (R)-2,3-Dihydroxy-3-methylbutanoate + NADP+ <=> 3-Hydroxy-3-methyl-2-oxobutanoic acid + NADPH + H+ (R04440, EC 1.1.1.86). Catalysed by ketol-acid reductoisomerase: Y958_03415.
* Alternative to steps 2-3: (S)-2-Acetolactate => (R)-2,3-Dihydroxy-3-methylbutanoate. (R)-2,3-Dihydroxy-3-methylbutanoate + NADP+ <=> (S)-2-Acetolactate + NADPH + H+ (R04439, EC 1.1.1.86). Catalysed by ketol-acid reductoisomerase: Y958_03415.
Step 4: (R)-2,3-Dihydroxy-3-methylbutanoate => 3-Methyl-2-oxobutanoic acid. (R)-2,3-Dihydroxy-3-methylbutanoate <=> 3-Methyl-2-oxobutanoic acid + H2O (R04441, EC 4.2.1.9). Catalysed by dihydroxy-acid dehydratase: Y958_22730.
Step 5: 3-Methyl-2-oxobutanoic acid <=> L-Valine. L-Valine + 2-Oxoglutarate <=> 3-Methyl-2-oxobutanoic acid + L-Glutamate (R01214, EC 2.6.1.42). Catalysed by branched-chain amino acid aminotransferase: Y958_03610, Y958_25795, Y958_27300.
Step 6: New starting compound: 2-Oxobutanoate => (S)-2-Aceto-2-hydroxybutanoate. Pyruvate + 2-Oxobutanoate <=> (S)-2-Aceto-2-hydroxybutanoate + CO2 (R08648, EC 2.2.1.6). Catalysed by acetolactate synthase I/II/III large subunit: Y958_03405, Y958_15370; acetolactate synthase I/III small subunit: Y958_03410.
Step 7: (S)-2-Aceto-2-hydroxybutanoate <=> (R)-3-Hydroxy-3-methyl-2-oxopentanoate (R05069, EC 1.1.1.86). Catalysed by ketol-acid reductoisomerase: Y958_03415.
Step 8: (R)-3-Hydroxy-3-methyl-2-oxopentanoate => (R)-2,3-Dihydroxy-3-methylpentanoate. (R)-2,3-Dihydroxy-3-methylpentanoate + NADP+ <=> (R)-3-Hydroxy-3-methyl-2-oxopentanoate + NADPH + H+ (R05068, EC 1.1.1.86). Catalysed by ketol-acid reductoisomerase: Y958_03415.
Step 9: (R)-2,3-Dihydroxy-3-methylpentanoate => (S)-3-Methyl-2-oxopentanoic acid. (R)-2,3-Dihydroxy-3-methylpentanoate <=> (S)-3-Methyl-2-oxopentanoic acid + H2O (R05070, EC 4.2.1.9). Catalysed by dihydroxy-acid dehydratase: Y958_22730.
Step 10: (S)-3-Methyl-2-oxopentanoic acid <=> L-Isoleucine. L-Isoleucine + 2-Oxoglutarate <=> (S)-3-Methyl-2-oxopentanoic acid + L-Glutamate (R02199, EC 2.6.1.42). Catalysed by branched-chain amino acid aminotransferase: Y958_03610, Y958_25795, Y958_27300.

## Lysine biosynthesis, succinyl-DAP pathway, aspartate => lysine (module M00016, complete in this genome)
Step 1: L-Aspartate => 4-Phospho-L-aspartate. ATP + L-Aspartate <=> ADP + 4-Phospho-L-aspartate (R00480, EC 2.7.2.4). Catalysed by aspartate kinase: Y958_01580.
Step 2: 4-Phospho-L-aspartate => L-Aspartate 4-semialdehyde. L-Aspartate 4-semialdehyde + Orthophosphate + NADP+ <=> 4-Phospho-L-aspartate + NADPH + H+ (R02291, EC 1.2.1.11). Catalysed by aspartate-semialdehyde dehydrogenase: Y958_01175, Y958_10870.
Step 3: L-Aspartate 4-semialdehyde => (2S,4S)-4-Hydroxy-2,3,4,5-tetrahydrodipicolinate. L-Aspartate 4-semialdehyde + Pyruvate <=> (2S,4S)-4-Hydroxy-2,3,4,5-tetrahydrodipicolinate + H2O (R10147, EC 4.3.3.7). Catalysed by 4-hydroxy-tetrahydrodipicolinate synthase: Y958_06955, Y958_15095, Y958_29885.
Step 4: (2S,4S)-4-Hydroxy-2,3,4,5-tetrahydrodipicolinate => 2,3,4,5-Tetrahydrodipicolinate. 2,3,4,5-Tetrahydrodipicolinate + NAD+ + H2O <=> (2S,4S)-4-Hydroxy-2,3,4,5-tetrahydrodipicolinate + NADH + H+ (R04198, EC 1.17.1.8). Catalysed by 4-hydroxy-tetrahydrodipicolinate reductase: Y958_00465. Alternatively: 2,3,4,5-Tetrahydrodipicolinate + NADP+ + H2O <=> (2S,4S)-4-Hydroxy-2,3,4,5-tetrahydrodipicolinate + NADPH + H+ (R04199, EC 1.17.1.8). Catalysed by 4-hydroxy-tetrahydrodipicolinate reductase: Y958_00465.
Step 5: 2,3,4,5-Tetrahydrodipicolinate => N-Succinyl-2-L-amino-6-oxoheptanedioate. Succinyl-CoA + 2,3,4,5-Tetrahydrodipicolinate + H2O <=> CoA + N-Succinyl-2-L-amino-6-oxoheptanedioate (R04365, EC 2.3.1.117). Catalysed by 2,3,4,5-tetrahydropyridine-2,6-dicarboxylate N-succinyltransferase: dapD (Y958_01885).
Step 6: N-Succinyl-2-L-amino-6-oxoheptanedioate => N-Succinyl-LL-2,6-diaminoheptanedioate. N-Succinyl-LL-2,6-diaminoheptanedioate + 2-Oxoglutarate <=> N-Succinyl-2-L-amino-6-oxoheptanedioate + L-Glutamate (R04475, EC 2.6.1.17). Catalysed by acetylornithine/N-succinyldiaminopimelate aminotransferase: Y958_12645; N-succinyldiaminopimelate aminotransferase: Y958_10520.
Step 7: N-Succinyl-LL-2,6-diaminoheptanedioate => LL-2,6-Diaminoheptanedioate. N-Succinyl-LL-2,6-diaminoheptanedioate + H2O <=> Succinate + LL-2,6-Diaminoheptanedioate (R02734, EC 3.5.1.18). Catalysed by succinyl-diaminopimelate desuccinylase: Y958_01880.
Step 8: LL-2,6-Diaminoheptanedioate <=> meso-2,6-Diaminoheptanedioate (R02735, EC 5.1.1.7). Catalysed by diaminopimelate epimerase: Y958_10985.
Step 9: meso-2,6-Diaminoheptanedioate => L-Lysine. meso-2,6-Diaminoheptanedioate <=> L-Lysine + CO2 (R00451, EC 4.1.1.20). Catalysed by diaminopimelate decarboxylase: lysA (Y958_02380).

## Histidine biosynthesis, PRPP => histidine (module M00026, complete in this genome)
Step 1: 5-Phospho-alpha-D-ribose 1-diphosphate => 1-(5-Phospho-D-ribosyl)-ATP. 1-(5-Phospho-D-ribosyl)-ATP + Diphosphate <=> ATP + 5-Phospho-alpha-D-ribose 1-diphosphate (R01071, EC 2.4.2.17). Catalysed by ATP phosphoribosyltransferase: Y958_21155; ATP phosphoribosyltransferase regulatory subunit: Y958_14400.
Step 2: 1-(5-Phospho-D-ribosyl)-ATP => Phosphoribosyl-AMP. 1-(5-Phospho-D-ribosyl)-ATP + H2O <=> Phosphoribosyl-AMP + Diphosphate (R04035, EC 3.6.1.31). Catalysed by phosphoribosyl-ATP pyrophosphohydrolase: Y958_00595.
Step 3: Phosphoribosyl-AMP => 5-(5-Phospho-D-ribosylaminoformimino)-1-(5-phosphoribosyl)-imidazole-4-carboxamide. Phosphoribosyl-AMP + H2O <=> 5-(5-Phospho-D-ribosylaminoformimino)-1-(5-phosphoribosyl)-imidazole-4-carboxamide (R04037, EC 3.5.4.19). Catalysed by phosphoribosyl-AMP cyclohydrolase: Y958_19280.
Step 4: 5-(5-Phospho-D-ribosylaminoformimino)-1-(5-phosphoribosyl)-imidazole-4-carboxamide <=> N-(5'-Phospho-D-1'-ribulosylformimino)-5-amino-1-(5''-phospho-D-ribosyl)-4-imidazolecarboxamide (R04640, EC 5.3.1.16). Catalysed by phosphoribosylformimino-5-aminoimidazole carboxamide ribotide isomerase: hisA (Y958_00605).
Step 5: N-(5'-Phospho-D-1'-ribulosylformimino)-5-amino-1-(5''-phospho-D-ribosyl)-4-imidazolecarboxamide => D-erythro-1-(Imidazol-4-yl)glycerol 3-phosphate. N-(5'-Phospho-D-1'-ribulosylformimino)-5-amino-1-(5''-phospho-D-ribosyl)-4-imidazolecarboxamide + L-Glutamine <=> D-erythro-1-(Imidazol-4-yl)glycerol 3-phosphate + 1-(5'-Phosphoribosyl)-5-amino-4-imidazolecarboxamide + L-Glutamate (R04558, EC 4.3.2.10). Catalysed by imidazole glycerol-phosphate synthase subunit HisF: Y958_00600; imidazole glycerol-phosphate synthase subunit HisH: hisH (Y958_00615).
Step 6: D-erythro-1-(Imidazol-4-yl)glycerol 3-phosphate => 3-(Imidazol-4-yl)-2-oxopropyl phosphate. D-erythro-1-(Imidazol-4-yl)glycerol 3-phosphate <=> 3-(Imidazol-4-yl)-2-oxopropyl phosphate + H2O (R03457, EC 4.2.1.19). Catalysed by imidazoleglycerol-phosphate dehydratase: Y958_00620.
Step 7: 3-(Imidazol-4-yl)-2-oxopropyl phosphate => L-Histidinol phosphate. L-Histidinol phosphate + 2-Oxoglutarate <=> 3-(Imidazol-4-yl)-2-oxopropyl phosphate + L-Glutamate (R03243, EC 2.6.1.9). Catalysed by histidinol-phosphate aminotransferase: Y958_11315.
Step 8: L-Histidinol phosphate => L-Histidinol. L-Histidinol phosphate + H2O <=> L-Histidinol + Orthophosphate (R03013, EC 3.1.3.15). Catalysed by histidinol-phosphatase: hisN (Y958_01815).
Step 9: L-Histidinol => L-Histidinal. L-Histidinol + NAD+ <=> L-Histidinal + NADH + H+ (R03012, EC 1.1.1.23). Catalysed by histidinol dehydrogenase: hisD (Y958_21150).
Step 10: L-Histidinal => L-Histidine. L-Histidinal + H2O + NAD+ <=> L-Histidine + NADH + H+ (R01163, EC 1.1.1.23). Catalysed by histidinol dehydrogenase: hisD.

## Shikimate pathway, phosphoenolpyruvate + erythrose-4P => chorismate (module M00022, complete in this genome)
Step 1: Phosphoenolpyruvate + D-Erythrose 4-phosphate => 2-Dehydro-3-deoxy-D-arabino-heptonate 7-phosphate. Phosphoenolpyruvate + D-Erythrose 4-phosphate + H2O <=> 2-Dehydro-3-deoxy-D-arabino-heptonate 7-phosphate + Orthophosphate (R01826, EC 2.5.1.54). Catalysed by 3-deoxy-7-phosphoheptulonate synthase: Y958_20950.
Step 2: 2-Dehydro-3-deoxy-D-arabino-heptonate 7-phosphate => 3-Dehydroquinate. 2-Dehydro-3-deoxy-D-arabino-heptonate 7-phosphate <=> 3-Dehydroquinate + Orthophosphate (R03083, EC 4.2.3.4). Catalysed by 3-dehydroquinate synthase: Y958_01145.
Step 3: 3-Dehydroquinate => 3-Dehydroshikimate. 3-Dehydroquinate <=> 3-Dehydroshikimate + H2O (R03084, EC 4.2.1.10). Catalysed by 3-dehydroquinate dehydratase II: aroQ (Y958_14040).
Step 4: 3-Dehydroshikimate => Shikimate. Shikimate + NADP+ <=> 3-Dehydroshikimate + NADPH + H+ (R02413, EC 1.1.1.25). Catalysed by shikimate dehydrogenase: Y958_00205.
Step 5: Shikimate => Shikimate 3-phosphate. ATP + Shikimate <=> ADP + Shikimate 3-phosphate (R02412, EC 2.7.1.71). Catalysed by shikimate kinase: Y958_01150.
Step 6: Shikimate 3-phosphate => 5-O-(1-Carboxyvinyl)-3-phosphoshikimate. Phosphoenolpyruvate + Shikimate 3-phosphate <=> Orthophosphate + 5-O-(1-Carboxyvinyl)-3-phosphoshikimate (R03460, EC 2.5.1.19). Catalysed by 3-phosphoshikimate 1-carboxyvinyltransferase: Y958_14390.
Step 7: 5-O-(1-Carboxyvinyl)-3-phosphoshikimate => Chorismate. 5-O-(1-Carboxyvinyl)-3-phosphoshikimate <=> Chorismate + Orthophosphate (R01714, EC 4.2.3.5). Catalysed by chorismate synthase: Y958_03625.

## Tryptophan biosynthesis, chorismate => tryptophan (module M00023, complete in this genome)
Step 1: Chorismate => Anthranilate. Chorismate + Ammonia <=> Anthranilate + Pyruvate + H2O (R00985, EC 4.1.3.27). Catalysed by anthranilate synthase component I: Y958_07960; anthranilate synthase component II: Y958_07985. Alternatively: Chorismate + L-Glutamine <=> Anthranilate + Pyruvate + L-Glutamate (R00986, EC 4.1.3.27). Catalysed by anthranilate synthase component I: Y958_07960; anthranilate synthase component II: Y958_07985.
Step 2: Anthranilate => N-(5-Phospho-D-ribosyl)anthranilate. N-(5-Phospho-D-ribosyl)anthranilate + Diphosphate <=> Anthranilate + 5-Phospho-alpha-D-ribose 1-diphosphate (R01073, EC 2.4.2.18). Catalysed by anthranilate phosphoribosyltransferase: trpD (Y958_07990).
Step 3: N-(5-Phospho-D-ribosyl)anthranilate <=> 1-(2-Carboxyphenylamino)-1-deoxy-D-ribulose 5-phosphate (R03509, EC 5.3.1.24). Catalysed by phosphoribosylanthranilate isomerase: Y958_13305.
Step 4: 1-(2-Carboxyphenylamino)-1-deoxy-D-ribulose 5-phosphate => Indoleglycerol phosphate. 1-(2-Carboxyphenylamino)-1-deoxy-D-ribulose 5-phosphate <=> Indoleglycerol phosphate + CO2 + H2O (R03508, EC 4.1.1.48). Catalysed by indole-3-glycerol phosphate synthase: Y958_07995.
Step 5: Indoleglycerol phosphate => L-Tryptophan. L-Serine + Indoleglycerol phosphate <=> L-Tryptophan + D-Glyceraldehyde 3-phosphate + H2O (R02722, EC 4.2.1.20). Catalysed by tryptophan synthase alpha chain: Y958_13425; tryptophan synthase beta chain: trpB (Y958_13430).

## Glycolysis, core module involving three-carbon compounds (module M00002, complete in this genome)
Step 1: Glycerone phosphate <=> D-Glyceraldehyde 3-phosphate. D-Glyceraldehyde 3-phosphate <=> Glycerone phosphate (R01015, EC 5.3.1.1). Catalysed by triosephosphate isomerase (TIM): Y958_07950.
Step 2: D-Glyceraldehyde 3-phosphate <=> 3-Phospho-D-glyceroyl phosphate. D-Glyceraldehyde 3-phosphate + Orthophosphate + NAD+ <=> 3-Phospho-D-glyceroyl phosphate + NADH + H+ (R01061, EC 1.2.1.12). Catalysed by glyceraldehyde 3-phosphate dehydrogenase (phosphorylating): gap (Y958_09565).
Step 3: 3-Phospho-D-glyceroyl phosphate <=> 3-Phospho-D-glycerate. ATP + 3-Phospho-D-glycerate <=> ADP + 3-Phospho-D-glyceroyl phosphate (R01512, EC 2.7.2.3). Catalysed by phosphoglycerate kinase: pgk (Y958_01680).
Step 4: 3-Phospho-D-glycerate <=> 2-Phospho-D-glycerate. 2-Phospho-D-glycerate <=> 3-Phospho-D-glycerate (R01518, EC 5.4.2.12). Catalysed by 2,3-bisphosphoglycerate-independent phosphoglycerate mutase: Y958_03045.
Step 5: 2-Phospho-D-glycerate <=> Phosphoenolpyruvate. 2-Phospho-D-glycerate <=> Phosphoenolpyruvate + H2O (R00658, EC 4.2.1.11). Catalysed by enolase 1/2/3: Y958_07925.
Step 6: Phosphoenolpyruvate => Pyruvate. ATP + Pyruvate <=> ADP + Phosphoenolpyruvate (R00200, EC 2.7.1.40). Catalysed by pyruvate kinase: pyk (Y958_15915).

## Threonine biosynthesis, aspartate => homoserine => threonine (module M00018, complete in this genome)
Step 1: L-Aspartate => 4-Phospho-L-aspartate. Reaction R00480 (Y958_01580), as in step 1 of module M00016.
Step 2: 4-Phospho-L-aspartate => L-Aspartate 4-semialdehyde. Reaction R02291 (Y958_01175, Y958_10870), as in step 2 of module M00016.
Step 3: L-Aspartate 4-semialdehyde => L-Homoserine. L-Homoserine + NAD+ <=> L-Aspartate 4-semialdehyde + NADH + H+ (R01773, EC 1.1.1.3). Catalysed by homoserine dehydrogenase: Y958_14470. Alternatively: L-Homoserine + NADP+ <=> L-Aspartate 4-semialdehyde + NADPH + H+ (R01775, EC 1.1.1.3). Catalysed by homoserine dehydrogenase: Y958_14470.
Step 4: L-Homoserine => O-Phospho-L-homoserine. ATP + L-Homoserine <=> ADP + O-Phospho-L-homoserine (R01771, EC 2.7.1.39). Catalysed by homoserine kinase type II: Y958_10575.
Step 5: O-Phospho-L-homoserine => L-Threonine. O-Phospho-L-homoserine + H2O <=> L-Threonine + Orthophosphate (R01466, EC 4.2.3.1). Catalysed by threonine synthase: Y958_10630.

## Ornithine biosynthesis, glutamate => ornithine (module M00028, complete in this genome)
Step 1: L-Glutamate => N-Acetyl-L-glutamate. Acetyl-CoA + L-Glutamate <=> CoA + N-Acetyl-L-glutamate (R00259, EC 2.3.1.1). Catalysed by glutamate N-acetyltransferase / amino-acid N-acetyltransferase: Y958_12255; N-acetylglutamate synthase: Y958_10905.
Step 2: N-Acetyl-L-glutamate => N-Acetyl-L-glutamate 5-phosphate. ATP + N-Acetyl-L-glutamate <=> ADP + N-Acetyl-L-glutamate 5-phosphate (R02649, EC 2.7.2.8). Catalysed by acetylglutamate kinase: argB (Y958_01910).
Step 3: N-Acetyl-L-glutamate 5-phosphate => N-Acetyl-L-glutamate 5-semialdehyde. N-Acetyl-L-glutamate 5-semialdehyde + Orthophosphate + NADP+ <=> N-Acetyl-L-glutamate 5-phosphate + NADPH + H+ (R03443, EC 1.2.1.38). Catalysed by N-acetyl-gamma-glutamyl-phosphate reductase: Y958_08835.
Step 4: N-Acetyl-L-glutamate 5-semialdehyde => N-Acetylornithine. N-Acetylornithine + 2-Oxoglutarate <=> N-Acetyl-L-glutamate 5-semialdehyde + L-Glutamate (R02283, EC 2.6.1.11). Catalysed by acetylornithine/N-succinyldiaminopimelate aminotransferase: Y958_12645.
Step 5: N-Acetylornithine => L-Ornithine. N-Acetylornithine + L-Glutamate <=> L-Ornithine + N-Acetyl-L-glutamate (R02282, EC 2.3.1.35). Catalysed by glutamate N-acetyltransferase / amino-acid N-acetyltransferase: Y958_12255.

## Pentose phosphate pathway, non-oxidative phase, fructose-6P => ribose-5P (module M00007, complete in this genome)
Step 1: D-Fructose 6-phosphate + D-Glyceraldehyde 3-phosphate <=> D-Erythrose 4-phosphate + D-Xylulose 5-phosphate (R01067, EC 2.2.1.1). Catalysed by transketolase: tkt (Y958_09560), tkt (Y958_13955).
Step 2: D-Erythrose 4-phosphate + D-Fructose 6-phosphate <=> Sedoheptulose 7-phosphate + D-Glyceraldehyde 3-phosphate. Sedoheptulose 7-phosphate + D-Glyceraldehyde 3-phosphate <=> D-Erythrose 4-phosphate + D-Fructose 6-phosphate (R08575, EC 2.2.1.2). Catalysed by transaldolase: fsa (Y958_10785).
Step 3: Sedoheptulose 7-phosphate + D-Glyceraldehyde 3-phosphate <=> D-Ribose 5-phosphate + D-Xylulose 5-phosphate (R01641, EC 2.2.1.1). Catalysed by transketolase: tkt.
Step 4: D-Xylulose 5-phosphate <=> D-Ribulose 5-phosphate. D-Ribulose 5-phosphate <=> D-Xylulose 5-phosphate (R01529, EC 5.1.3.1). Catalysed by ribulose-phosphate 3-epimerase: Y958_02290, Y958_13930.
Step 5: D-Ribulose 5-phosphate <=> D-Ribose 5-phosphate. D-Ribose 5-phosphate <=> D-Ribulose 5-phosphate (R01056, EC 5.3.1.6). Catalysed by ribose 5-phosphate isomerase B: rpiB (Y958_07150).

## Serine biosynthesis, glycerate-3P => serine (module M00020, complete in this genome)
Step 1: 3-Phospho-D-glycerate <=> 3-Phosphonooxypyruvate. 3-Phospho-D-glycerate + NAD+ <=> 3-Phosphonooxypyruvate + NADH + H+ (R01513, EC 1.1.1.95). Catalysed by D-3-phosphoglycerate dehydrogenase / 2-oxoglutarate reductase: Y958_09430, Y958_15705, Y958_30680.
Step 2: 3-Phosphonooxypyruvate <=> O-Phospho-L-serine. O-Phospho-L-serine + 2-Oxoglutarate <=> 3-Phosphonooxypyruvate + L-Glutamate (R04173, EC 2.6.1.52). Catalysed by phosphoserine aminotransferase: Y958_09435.
Step 3: O-Phospho-L-serine => L-Serine. O-Phospho-L-serine + H2O <=> L-Serine + Orthophosphate (R00582, EC 3.1.3.3). Catalysed by phosphoserine phosphatase: serB (Y958_03395).

## Phenylalanine biosynthesis, chorismate => phenylpyruvate => phenylalanine (module M00024, complete in this genome)
Step 1: Chorismate <=> Prephenate (R01715, EC 5.4.99.5). Catalysed by chorismate mutase: Y958_20905; chorismate mutase: Y958_28870; chorismate mutase / prephenate dehydratase: Y958_11320.
Step 2: Prephenate => Phenylpyruvate. Prephenate <=> Phenylpyruvate + H2O + CO2 (R01373, EC 4.2.1.51). Catalysed by prephenate dehydratase: Y958_01800; chorismate mutase / prephenate dehydratase: Y958_11320.
Step 3: Phenylpyruvate => L-Phenylalanine. L-Phenylalanine + 2-Oxoglutarate <=> Phenylpyruvate + L-Glutamate (R00694, EC 2.6.1.1, 2.6.1.57, 2.6.1.9). Catalysed by aspartate aminotransferase: Y958_02785; histidinol-phosphate aminotransferase: Y958_11315; aromatic-amino-acid transaminase: Y958_16210.

## Tyrosine biosynthesis, chorismate => arogenate => tyrosine (module M00040, complete in this genome)
Step 1: Chorismate => Prephenate. Reaction R01715 (Y958_20905, Y958_28870, Y958_11320), as in step 1 of module M00024.
Step 2: Prephenate => L-Arogenate. Oxaloacetate + L-Arogenate <=> L-Aspartate + Prephenate (R01731, EC 2.6.1.57). Catalysed by aromatic-amino-acid transaminase: Y958_16210.
Step 3: L-Arogenate => L-Tyrosine. L-Arogenate + NAD+ <=> L-Tyrosine + CO2 + NADH + H+ (R00732, EC 1.3.1.43). Catalysed by cyclohexadieny/prephenate dehydrogenase: Y958_11310.

## Citrate cycle, first carbon oxidation, oxaloacetate => 2-oxoglutarate (module M00010, complete in this genome)
Step 1: Oxaloacetate + Acetyl-CoA => Citrate. Citrate + CoA <=> Acetyl-CoA + H2O + Oxaloacetate (R00351, EC 2.3.3.1). Catalysed by citrate synthase: Y958_06705, gltA (Y958_08035), Y958_17515, Y958_30670.
Step 2: Citrate => Isocitrate. Citrate <=> cis-Aconitate + H2O (R01325, EC 4.2.1.3). Catalysed by aconitate hydratase A / 2-methylisocitrate dehydratase: acnA (Y958_01255). Then: Isocitrate <=> cis-Aconitate + H2O (R01900, EC 4.2.1.3). Catalysed by aconitate hydratase A / 2-methylisocitrate dehydratase: acnA. Alternatively: Citrate <=> Isocitrate (R01324, EC 4.2.1.3). Catalysed by aconitate hydratase A / 2-methylisocitrate dehydratase: acnA.
Step 3: Isocitrate => 2-Oxoglutarate. Isocitrate + NADP+ <=> Oxalosuccinate + NADPH + H+ (R01899, EC 1.1.1.42). Catalysed by isocitrate dehydrogenase: icd (Y958_06140), Y958_06150. Then: Oxalosuccinate <=> 2-Oxoglutarate + CO2 (R00268, EC 1.1.1.42). Catalysed by isocitrate dehydrogenase: icd, Y958_06150. Alternatively: Isocitrate + NADP+ <=> 2-Oxoglutarate + CO2 + NADPH + H+ (R00267, EC 1.1.1.42). Catalysed by isocitrate dehydrogenase: icd, Y958_06150.

## Proline biosynthesis, glutamate => proline (module M00015, complete in this genome)
Step 1: L-Glutamate => L-Glutamyl 5-phosphate. ATP + L-Glutamate <=> ADP + L-Glutamyl 5-phosphate (R00239, EC 2.7.2.11). Catalysed by glutamate 5-kinase: Y958_11350.
Step 2: L-Glutamyl 5-phosphate => L-Glutamate 5-semialdehyde. L-Glutamate 5-semialdehyde + Orthophosphate + NADP+ <=> L-Glutamyl 5-phosphate + NADPH + H+ (R03313, EC 1.2.1.41). Catalysed by glutamate-5-semialdehyde dehydrogenase: Y958_03110.
Step 3: L-Glutamate 5-semialdehyde => (S)-1-Pyrroline-5-carboxylate. L-Glutamate 5-semialdehyde <=> (S)-1-Pyrroline-5-carboxylate + H2O (R03314). Non-enzymatic.
Step 4: (S)-1-Pyrroline-5-carboxylate => L-Proline. L-Proline + NADP+ <=> (S)-1-Pyrroline-5-carboxylate + NADPH + H+ (R01251, EC 1.5.1.2). Catalysed by pyrroline-5-carboxylate reductase: Y958_03210.

## Arginine biosynthesis, ornithine => arginine (module M00844, complete in this genome)
Step 1: Carbamoyl phosphate + L-Ornithine => L-Citrulline. Carbamoyl phosphate + L-Ornithine <=> Orthophosphate + L-Citrulline (R01398, EC 2.1.3.3). Catalysed by ornithine carbamoyltransferase: argF (Y958_12640).
Step 2: L-Citrulline + L-Aspartate => N-(L-Arginino)succinate. ATP + L-Citrulline + L-Aspartate <=> AMP + Diphosphate + N-(L-Arginino)succinate (R01954, EC 6.3.4.5). Catalysed by argininosuccinate synthase: Y958_01040.
Step 3: N-(L-Arginino)succinate => L-Arginine + Fumarate. N-(L-Arginino)succinate <=> Fumarate + L-Arginine (R01086, EC 4.3.2.1). Catalysed by argininosuccinate lyase: argH (Y958_02390).

## Cysteine biosynthesis, serine => cysteine (module M00021, complete in this genome)
Step 1: L-Serine => O-Acetyl-L-serine. L-Serine + Acetyl-CoA <=> O-Acetyl-L-serine + CoA (R00586, EC 2.3.1.30). Catalysed by serine O-acetyltransferase: cysE (Y958_05415), cysE (Y958_21060), cysE (Y958_25890).
Step 2: O-Acetyl-L-serine + Hydrogen sulfide => L-Cysteine. O-Acetyl-L-serine + Hydrogen sulfide <=> L-Cysteine + Acetate (R00897, EC 2.5.1.47). Catalysed by cysteine synthase: cysK (Y958_12970), Y958_19235.

## Cysteine biosynthesis, homocysteine + serine => cysteine (module M00338, complete in this genome)
Step 1: L-Serine + L-Homocysteine => L-Cystathionine. L-Serine + L-Homocysteine <=> L-Cystathionine + H2O (R01290, EC 4.2.1.22). Catalysed by cystathionine beta-synthase: Y958_10375.
Step 2: L-Cystathionine => L-Cysteine. L-Cystathionine + H2O <=> L-Cysteine + Ammonia + 2-Oxobutanoate (R01001, EC 4.4.1.1). Catalysed by cystathionine gamma-lyase: Y958_10370.

## Methionine biosynthesis, aspartate => homoserine => methionine (module M00017, partly present)
Step 1: L-Aspartate => 4-Phospho-L-aspartate. Reaction R00480 (Y958_01580), as in step 1 of module M00016.
Step 2: 4-Phospho-L-aspartate => L-Aspartate 4-semialdehyde. Reaction R02291 (Y958_01175, Y958_10870), as in step 2 of module M00016.
Step 3: L-Aspartate 4-semialdehyde => L-Homoserine. Reaction R01773 (Y958_14470), as in step 3 of module M00018. Alternatively: Reaction R01775 (Y958_14470), as in step 3 of module M00018.
Step 4: L-Homoserine => O-Succinyl-L-homoserine. Succinyl-CoA + L-Homoserine <=> CoA + O-Succinyl-L-homoserine (R01777, EC 2.3.1.46). Catalysed by homoserine O-acetyltransferase/O-succinyltransferase: Y958_11325, Y958_11950, Y958_20880.
Step 5: O-Succinyl-L-homoserine => L-Cystathionine. Reaction R03260. No gene is listed for this step.
Step 6: From the product of step 3: L-Homoserine => O-Phospho-L-homoserine. Reaction R01771 (Y958_10575), as in step 4 of module M00018.
Step 7: O-Phospho-L-homoserine => L-Cystathionine. Reaction R13363. No gene is listed for this step.
Step 8: L-Cystathionine => L-Homocysteine. L-Cystathionine + H2O <=> L-Homocysteine + Ammonia + Pyruvate (R01286, EC 4.4.1.13). Catalysed by cysteine-S-conjugate beta-lyase: metC (Y958_19275), metC (Y958_23915).
Step 9: L-Homocysteine => L-Methionine. Reaction R00946 or R04405. No gene is listed for this step.

## Tyrosine biosynthesis, chorismate => HPP => tyrosine (module M00025, partly present)
Step 1: Chorismate => Prephenate. Reaction R01715 (Y958_20905, Y958_28870, Y958_11320), as in step 1 of module M00024.
Step 2: Prephenate => 3-(4-Hydroxyphenyl)pyruvate. Prephenate + NAD+ <=> 3-(4-Hydroxyphenyl)pyruvate + CO2 + NADH + H+ (R01728, EC 1.3.1.12). Catalysed by cyclohexadieny/prephenate dehydrogenase: Y958_11310.
Step 3: 3-(4-Hydroxyphenyl)pyruvate => L-Tyrosine. L-Tyrosine + 2-Oxoglutarate <=> 3-(4-Hydroxyphenyl)pyruvate + L-Glutamate (R00734, EC 2.6.1.1, 2.6.1.57, 2.6.1.9). Catalysed by aspartate aminotransferase: Y958_02785; histidinol-phosphate aminotransferase: Y958_11315; aromatic-amino-acid transaminase: Y958_16210.

## Isoleucine biosynthesis, pyruvate => 2-oxobutanoate (module M00535, partly present)
Step 1: Pyruvate => (R)-2-Methylmalate. Reaction R07399. No gene is listed for this step.
Step 2: (R)-2-Methylmalate => 2-Methylmaleate. (R)-2-Methylmalate <=> 2-Methylmaleate + H2O (R03896, EC 4.2.1.35). Catalysed by 3-isopropylmalate/(R)-2-methylmalate dehydratase large subunit: leuC (Y958_01350), leuC (Y958_21350), Y958_30695; 3-isopropylmalate/(R)-2-methylmalate dehydratase small subunit: leuD (Y958_10845), leuD (Y958_21355), leuD (Y958_30690).
Step 3: 2-Methylmaleate => D-erythro-3-Methylmalate. 2-Methylmaleate + H2O <=> D-erythro-3-Methylmalate (R03898, EC 4.2.1.35). Catalysed by 3-isopropylmalate/(R)-2-methylmalate dehydratase large subunit: leuC, Y958_30695; 3-isopropylmalate/(R)-2-methylmalate dehydratase small subunit: leuD.
Step 4: D-erythro-3-Methylmalate => 2-Oxobutanoate. 2-Oxobutanoate + CO2 + NADH + H+ <=> D-erythro-3-Methylmalate + NAD+ (R00994, EC 1.1.1.85). Catalysed by 3-isopropylmalate dehydrogenase: leuB (Y958_10850).

## Formaldehyde assimilation, ribulose monophosphate pathway (module M00345, partly present)
Step 1: D-Ribulose 5-phosphate + Formaldehyde <=> D-arabino-Hex-3-ulose 6-phosphate. Reaction R05338. No gene is listed for this step.
Step 2: D-arabino-Hex-3-ulose 6-phosphate <=> D-Fructose 6-phosphate. Reaction R05339. No gene is listed for this step.
Step 3: D-Fructose 6-phosphate <=> D-Fructose 1,6-bisphosphate. ATP + D-Fructose 6-phosphate <=> ADP + D-Fructose 1,6-bisphosphate (R00756, EC 2.7.1.11). Catalysed by ATP-dependent phosphofructokinase / diphosphate-dependent phosphofructokinase: Y958_09775.
Step 4: D-Fructose 1,6-bisphosphate <=> D-Glyceraldehyde 3-phosphate. D-Fructose 1,6-bisphosphate <=> Glycerone phosphate + D-Glyceraldehyde 3-phosphate (R01068, EC 4.1.2.13). Catalysed by fructose-bisphosphate aldolase, class II: Y958_13950; fructose-bisphosphate aldolase, class I: Y958_09580.

## Further reactions
* L-Threonine => 2-Oxobutanoate. L-Threonine <=> 2-Oxobutanoate + Ammonia (R00996, EC 4.3.1.19). Catalysed by threonine dehydratase: Y958_11170, Y958_14240.
* L-Methionine => S-Adenosyl-L-methionine. Orthophosphate + Diphosphate + S-Adenosyl-L-methionine <=> ATP + L-Methionine + H2O (R00177, EC 2.5.1.6). Catalysed by S-adenosylmethionine synthetase: Y958_00035.
* S-Adenosyl-L-homocysteine => S-Ribosyl-L-homocysteine. S-Adenosyl-L-homocysteine + H2O <=> S-Ribosyl-L-homocysteine + Adenine (R00194, EC 3.2.2.9). Catalysed by adenosylhomocysteine nucleosidase: Y958_03970.
* L-Arogenate => L-Phenylalanine. L-Arogenate <=> L-Phenylalanine + H2O + CO2 (R00691, EC 4.2.1.51). Catalysed by prephenate dehydratase: Y958_01800; chorismate mutase / prephenate dehydratase: Y958_11320.
* D-Ribose 5-phosphate => 5-Phospho-alpha-D-ribose 1-diphosphate. ATP + D-Ribose 5-phosphate <=> AMP + 5-Phospho-alpha-D-ribose 1-diphosphate (R01049, EC 2.7.6.1). Catalysed by ribose-phosphate pyrophosphokinase: Y958_03180, Y958_26800.
* L-Aspartate 4-semialdehyde => L-2,4-Diaminobutanoate. L-Glutamate + L-Aspartate 4-semialdehyde <=> 2-Oxoglutarate + L-2,4-Diaminobutanoate (R06977, EC 2.6.1.76). Catalysed by diaminobutyrate-2-oxoglutarate transaminase: Y958_26310.
* 3-Methyl-2-oxobutanoic acid => alpha-Isopropylmalate. alpha-Isopropylmalate + CoA <=> Acetyl-CoA + 3-Methyl-2-oxobutanoic acid + H2O (R01213, EC 2.3.3.13). Catalysed by 2-isopropylmalate synthase: Y958_03420, leuA (Y958_04505), Y958_06450.
* alpha-Isopropylmalate => (2R,3S)-3-Isopropylmalate. (2R,3S)-3-Isopropylmalate <=> alpha-Isopropylmalate (R10170, EC 4.2.1.33). Catalysed by 3-isopropylmalate/(R)-2-methylmalate dehydratase large subunit: leuC, Y958_30695; 3-isopropylmalate/(R)-2-methylmalate dehydratase small subunit: leuD.
* (2R,3S)-3-Isopropylmalate => 4-Methyl-2-oxopentanoate. (2R,3S)-3-Isopropylmalate + NAD+ <=> 4-Methyl-2-oxopentanoate + CO2 + NADH + H+ (R10052, EC 1.1.1.85). Catalysed by 3-isopropylmalate dehydrogenase: leuB.
* L-Aspartate <=> Oxaloacetate. L-Aspartate + 2-Oxoglutarate <=> Oxaloacetate + L-Glutamate (R00355, EC 2.6.1.1). Catalysed by aspartate aminotransferase: Y958_02785.
* L-Aspartate => L-Asparagine. ATP + L-Aspartate + L-Glutamine + H2O <=> AMP + Diphosphate + L-Asparagine + L-Glutamate (R00578, EC 6.3.5.4). Catalysed by asparagine synthase (glutamine-hydrolysing): asnB (Y958_27765).
* L-Glutamate => L-Glutamine. ATP + L-Glutamate + Ammonia <=> ADP + Orthophosphate + L-Glutamine (R00253, EC 6.3.1.2). Catalysed by glutamine synthetase: Y958_08740, glnA (Y958_20400), Y958_23890.
* L-Glutamine => L-Glutamate. 2 L-Glutamate + NADP+ <=> L-Glutamine + 2-Oxoglutarate + NADPH + H+ (R00114, EC 1.4.1.13). Catalysed by glutamate synthase (NADPH) large chain: Y958_01650; glutamate synthase (NADPH) small chain: Y958_01645.
* L-Threonine <=> Glycine. L-Threonine <=> Glycine + Acetaldehyde (R00751, EC 4.1.2.48). Catalysed by threonine aldolase: Y958_00790, Y958_03490, Y958_25595.
* Glycine <=> L-Serine. 5,10-Methylenetetrahydrofolate + Glycine + H2O <=> Tetrahydrofolate + L-Serine (R00945, EC 2.1.2.1). Catalysed by glycine hydroxymethyltransferase: glyA (Y958_07155).
* L-Serine => Pyruvate. L-Serine <=> Pyruvate + Ammonia (R00220, EC 4.3.1.17, 4.3.1.19). Catalysed by L-serine dehydratase: Y958_27675; threonine dehydratase: Y958_11170, Y958_14240.
* (S)-1-Pyrroline-5-carboxylate => L-Proline. L-Proline + NAD+ <=> (S)-1-Pyrroline-5-carboxylate + NADH + H+ (R01248, EC 1.5.1.2). Catalysed by pyrroline-5-carboxylate reductase: Y958_03210.
* O-Phospho-L-serine => L-Cysteine. O-Phospho-L-serine + Hydrogen sulfide <=> L-Cysteine + Orthophosphate (R07274, EC 2.5.1.47). Catalysed by cysteine synthase: cysK, Y958_19235.
* L-Phenylalanine => L-Tyrosine. Tetrahydrobiopterin + L-Phenylalanine + Oxygen <=> Dihydrobiopterin + L-Tyrosine + H2O (R01795, EC 1.14.16.1). Catalysed by phenylalanine-4-hydroxylase: Y958_12200.
* L-Histidinol => L-Histidine. L-Histidinol + 2 NAD+ + H2O <=> L-Histidine + 2 NADH + 2 H+ (R01158, EC 1.1.1.23). Catalysed by histidinol dehydrogenase: hisD.
* L-Leucine <=> 4-Methyl-2-oxopentanoate. L-Leucine + 2-Oxoglutarate <=> 4-Methyl-2-oxopentanoate + L-Glutamate (R01090, EC 2.6.1.42). Catalysed by branched-chain amino acid aminotransferase: Y958_03610, Y958_25795, Y958_27300.

## Modules complete in this genome
* Valine/isoleucine biosynthesis, pyruvate => valine / 2-oxobutanoate => isoleucine (M00019)
* Serine biosynthesis, glycerate-3P => serine (M00020)
* Cysteine biosynthesis, serine => cysteine (M00021)
* Shikimate pathway, phosphoenolpyruvate + erythrose-4P => chorismate (M00022)
* Tryptophan biosynthesis, chorismate => tryptophan (M00023)
* Phenylalanine biosynthesis, chorismate => phenylpyruvate => phenylalanine (M00024)
* Histidine biosynthesis, PRPP => histidine (M00026)
* Ornithine biosynthesis, glutamate => ornithine (M00028)
* Tyrosine biosynthesis, chorismate => arogenate => tyrosine (M00040)
* Cysteine biosynthesis, homocysteine + serine => cysteine (M00338)
* Citrate cycle, first carbon oxidation, oxaloacetate => 2-oxoglutarate (M00010)
* Glycolysis, core module involving three-carbon compounds (M00002)
* PRPP biosynthesis, ribose-5P => PRPP (M00005)
* Pentose phosphate pathway, non-oxidative phase, fructose-6P => ribose-5P (M00007)
* Proline biosynthesis, glutamate => proline (M00015)
* Lysine biosynthesis, succinyl-DAP pathway, aspartate => lysine (M00016)
* Threonine biosynthesis, aspartate => homoserine => threonine (M00018)
* Isoleucine biosynthesis, threonine => 2-oxobutanoate => isoleucine (M00570)
* Leucine biosynthesis, 2-oxoisovalerate => 2-oxoisocaproate (M00432)
* Arginine biosynthesis, ornithine => arginine (M00844)
